thiamine diphosphate biosynthesis III (Staphylococcus) in Nostoc punctiforme
Subsystem of Nostoc-punctiforme (paromita98/RECONSTRUCTION-OF-GENOME-SCALE-METABOLIC-MODEL), a genome-scale metabolic model of Nostoc punctiforme. It holds 4 reactions.

- ATP + Thiamin → H+ + TPP + AMP in the cytosol. ATP:thiamine diphosphotransferase (EC 2.7.6.2), no gene assigned.
- TPP + ATP → ADP + Thiamin triphosphate in the cytosol. ATP:thiamine-diphosphate phosphotransferase (EC 2.7.6.2), no gene assigned.
- 4-Methyl-5--2-phosphoethyl-thiazole + 4-Amino-2-methyl-5-diphosphomethylpyrimidine → PPi + Thiamine phosphate in the cytosol. 2-methyl-4-amino-5-hydroxymethylpyrimidine-diphosphate:4-methyl-5-(2-phosphoethyl)-thiazole 2-methyl-4-aminopyridine-5-methenyltransferase (EC 2.5.1.3), no gene assigned.
- H+ + 4-Amino-2-methyl-5-diphosphomethylpyrimidine + 2-(2-Carboxy-4-methylthiazol-5-yl)ethyl phosphate → PPi + CO2 + Thiamine phosphate in the cytosol. thiamine-phosphate diphosphorylase (EC 2.5.1.3), no gene assigned.